acetoacetate degradation (to acetyl CoA) in an organism or community that the file does not name
Subsystem of ER (cumbof/muODE), a genome-scale metabolic model of an organism or community that the file does not name. It holds 20 reactions and 1 gene.

reaction | equation | compartment | EC | gene rule | PMID
Succinyl-CoA:acetyl-CoA C-acyltransferase | CoA + 3-Oxoadipyl-CoA -> Acetyl-CoA + Succinyl-CoA | cytosol | 2.3.1.16, 2.3.1.9 | CP001107_1_636 | -
Acetyl-CoA:acetyl-CoA C-acetyltransferase | 2 Acetyl-CoA <-> CoA + Acetoacetyl-CoA | cytosol | 2.3.1.16, 2.3.1.9 | CP001107_1_636 | -
acetyl-CoA:propanoyl-CoA 2-C-acetyltransferase | Acetyl-CoA + Propionyl-CoA <-> CoA + 2-Methylacetoacetyl-CoA | cytosol | 2.3.1.16, 2.3.1.9 | CP001107_1_636 | -
butanoyl-CoA:acetyl-CoA C-butanoyltransferase | Acetyl-CoA + Butyryl-CoA <-> CoA + 3-Oxohexanoyl-CoA | cytosol | 2.3.1.16, 2.3.1.9 | CP001107_1_636 | -
Octanoyl-CoA:acetyl-CoA C-acyltransferase | Acetyl-CoA + Octanoyl-CoA <-> CoA + 3-Oxodecanoyl-CoA | cytosol | 2.3.1.16, 2.3.1.9 | CP001107_1_636 | -
myristoyl-CoA:acetylCoA C-myristoyltransferase | Acetyl-CoA + Myristoyl-CoA <-> CoA + 3-Oxopalmitoyl-CoA | cytosol | 2.3.1.16, 2.3.1.9 | CP001107_1_636 | -
Decanoyl-CoA:acetyl-CoA C-acyltransferase | Acetyl-CoA + Decanoyl-CoA <-> CoA + 3-Oxododecanoyl-CoA | cytosol | 2.3.1.16, 2.3.1.9 | CP001107_1_636 | -
Hexanoyl-CoA:acetyl-CoA C-acyltransferase | Acetyl-CoA + Hexanoyl-CoA <-> CoA + 3-Oxooctanoyl-CoA | cytosol | 2.3.1.16, 2.3.1.9 | CP001107_1_636 | -
rxn03796 | CoA + Benzoyl acetyl-CoA <-> H+ + Acetyl-CoA + Benzoyl-CoA | cytosol | 2.3.1.16, 2.3.1.9 | CP001107_1_636 | -
Acyl-CoA:acetyl-CoA C-acyltransferase | Acetyl-CoA + Acyl-CoA <-> CoA + 3-Oxoacyl-CoA | cytosol | 2.3.1.16, 2.3.1.9 | CP001107_1_636 | -
Lauroyl-CoA:acetyl-CoA C-acyltransferase | Acetyl-CoA + Lauroyl-CoA <-> CoA + 3-Oxotetradecanoyl-CoA | cytosol | 2.3.1.16, 2.3.1.9 | CP001107_1_636 | -
rxn07681 | Acetyl-CoA + OPC6-CoA <-> CoA + 3-Oxo-OPC8-CoA | cytosol | 2.3.1.16, 2.3.1.9 | CP001107_1_636 | -
rxn07685 | Acetyl-CoA + OPC4-CoA <-> CoA + 3-Oxo-OPC6-CoA | cytosol | 2.3.1.16, 2.3.1.9 | CP001107_1_636 | -
rxn07689 | Acetyl-CoA + (+)-7-Isojasmonic acid CoA <-> CoA + 3-Oxo-OPC4-CoA | cytosol | 2.3.1.16, 2.3.1.9 | CP001107_1_636 | -
rxn07727 | Acetyl-CoA + (4Z,7Z,10Z,13Z,16Z,19Z)-Docosahexaenoyl-CoA <-> CoA + (6Z,9Z,12Z,15Z,18Z,21Z)-3-Oxotetracosahexa-6,9,12,15,18,21-enoyl-CoA | cytosol | 2.3.1.16, 2.3.1.9 | CP001107_1_636 | -
rxn07743 | Acetyl-CoA + (4Z,7Z,10Z,13Z,16Z)-Docosapentaenoyl-CoA <-> CoA + (6Z,9Z,12Z,15Z,18Z)-3-Oxotetracosapenta-6,9,12,15,18-enoyl-CoA | cytosol | 2.3.1.16, 2.3.1.9 | CP001107_1_636 | -
7-methyl-3-oxo-6-octenoyl-CoA:acetyl-CoA C-acyltransferase | CoA + 7-Methyl-3-oxo-6-octenoyl-CoA <-> Acetyl-CoA + 5-Methylhex-4-enoyl-CoA | cytosol | 2.3.1.16, 2.3.1.9 | CP001107_1_636 | -
3-methylcrotonyl-CoA:acetyl-CoA C-acyltransferase | CoA + 5-Methyl-3-oxo-4-hexenoyl-CoA <-> H+ + Acetyl-CoA + Dimethylacryloyl-CoA | cytosol | 2.3.1.16, 2.3.1.9 | CP001107_1_636 | -
acetyl-CoA C-acyltransferase, putative / 3-ketoacyl-CoA thiolase, putative | CoA + 3alpha,7alpha-Dihydroxy-5beta-24-oxocholestanoyl-CoA -> Propionyl-CoA + Chenodeoxyglycocholoyl-CoA | cytosol | 2.3.1.16, 2.3.1.9 | CP001107_1_636 | -
3-ketoacyl-CoA thiolase | CoA + 3-Oxostearoyl-CoA -> H+ + Acetyl-CoA + Palmitoyl-CoA | cytosol | 2.3.1.16, 2.3.1.9 | CP001107_1_636 | -